One subsystem of p-thermo_repair (HaijiaoShi/BIM), a genome-scale metabolic model of an organism or community that the file does not name: 38 reactions and 31 genes.

1. Acetaldehyde:NAD+ oxidoreductase, EC 1.2.1.3
   Acetaldehyde + H2O + NAD+ => Acetate + 2 H+ + NADH  (cytosol)
   Genes: RTMO02613 or RTMO03923 or RTMO02577 or RTMO02625 or RTMO03151 or RTMO00551 or RTMO01884

2. Alcohol dehydrogenase (ethanol), EC 1.1.1.1
   Acetaldehyde + H+ + NADH <=> Ethanol + NAD+  (cytosol)
   Genes: RTMO01820 or RTMO03537 or RTMO02838 or RTMO02777 or RTMO01391 or RTMO00469 or RTMO00911 or RTMO02626 or RTMO01824
   Note: NAME: ethanol:NAD+ oxidoreductase

3. acetyl-CoA:propanoyl-CoA 2-C-acetyltransferase, EC 2.3.1.9, 2.3.1.16
   2-Methylacetoacetyl-CoA + CoA => Acetyl-CoA + Propanoyl-CoA  (cytosol)
   Genes: RTMO00176 or RTMO02611 or RTMO02305 or RTMO03780 or RTMO01628

4. Acetyl-CoA:acetyl-CoA C-acetyltransferase, EC 2.3.1.9
   2 Acetyl-CoA + H+ <=> Acetoacetyl-CoA + CoA  (cytosol)
   Genes: RTMO01628 or RTMO00176

5. (S)-3-Hydroxybutanoyl-CoA:NAD+ oxidoreductase, EC 1.1.1.35
   (S)-3-Hydroxybutanoyl-CoA + NAD+ <=> Acetoacetyl-CoA + H+ + NADH  (cytosol)
   Genes: RTMO02306

6. butanoyl-CoA:acetyl-CoA C-butanoyltransferase, EC 2.3.1.9, 2.3.1.16
   Acetyl-CoA + Butanoyl-CoA <=> 3-Oxohexanoyl-CoA + CoA  (cytosol)
   Genes: RTMO02611 or RTMO00176 or RTMO02305 or RTMO01628 or RTMO03780

7. (S)-hydroxyhexanoyl-CoA:NAD+ oxidoreductase, EC 1.1.1.35, 1.1.1.211
   (S)-Hydroxyhexanoyl-CoA + NAD+ <=> 3-Oxohexanoyl-CoA + H+ + NADH  (cytosol)
   Genes: RTMO02306

8. Octanoyl-CoA:acetyl-CoA C-acyltransferase, EC 2.3.1.16
   Acetyl-CoA + Octanoyl-CoA <=> 3-Oxodecanoyl-CoA + CoA  (cytosol)
   Genes: RTMO02305 or RTMO02611 or RTMO03780

9. (S)-hydroxydecanoyl-CoA:NAD+ oxidoreductase, EC 1.1.1.35, 1.1.1.211
   (S)-Hydroxydecanoyl-CoA + NAD+ <=> 3-Oxodecanoyl-CoA + H+ + NADH  (cytosol)
   Genes: RTMO02306

10. Lauroyl-CoA:acetyl-CoA C-acyltransferase, EC 2.3.1.16
   Acetyl-CoA + Lauroyl-CoA <=> 3-Oxotetradecanoyl-CoA + CoA  (cytosol)
   Genes: RTMO02305 or RTMO02611 or RTMO03780

11. (S)-3-Hydroxytetradecanoyl-CoA:NAD+ oxidoreductase, EC 1.1.1.35, 1.1.1.211
   (S)-3-Hydroxytetradecanoyl-CoA + NAD+ <=> 3-Oxotetradecanoyl-CoA + H+ + NADH  (cytosol)
   Genes: RTMO02306

12. myristoyl-CoA:acetylCoA C-myristoyltransferase, EC 2.3.1.155
   Acetyl-CoA + Tetradecanoyl-CoA <=> 3-Oxopalmitoyl-CoA + CoA  (cytosol)
   Genes: RTMO02611 or RTMO03780 or RTMO02305

13. (S)-3-Hydroxyhexadecanoyl-CoA:NAD+ oxidoreductase, EC 1.1.1.35, 1.1.1.211
   (S)-3-Hydroxyhexadecanoyl-CoA + NAD+ <=> 3-Oxopalmitoyl-CoA + H+ + NADH  (cytosol)
   Genes: RTMO02306

14. Decanoyl-CoA:acetyl-CoA C-acyltransferase, EC 2.3.1.16
   Acetyl-CoA + Decanoyl-CoA <=> 3-Oxododecanoyl-CoA + CoA  (cytosol)
   Genes: RTMO02611 or RTMO03780 or RTMO02305

15. (S)-3-hydroxydodecanoyl-CoA:NAD+ oxidoreductase, EC 1.1.1.35, 1.1.1.211
   (S)-3-Hydroxydodecanoyl-CoA + NAD+ <=> 3-Oxododecanoyl-CoA + H+ + NADH  (cytosol)
   Genes: RTMO02306

16. Hexanoyl-CoA:acetyl-CoA C-acyltransferase, EC 2.3.1.16
   Acetyl-CoA + Hexanoyl-CoA <=> 3-Oxooctanoyl-CoA + CoA  (cytosol)
   Genes: RTMO02305 or RTMO03780 or RTMO02611

17. (S)-hydroxyoctanoyl-CoA:NAD+ oxidoreductase, EC 1.1.1.35, 1.1.1.211
   (S)-Hydroxyoctanoyl-CoA + NAD+ <=> 3-Oxooctanoyl-CoA + H+ + NADH  (cytosol)
   Genes: RTMO02306

18. propanoyl-CoA:electron-transfer flavoprotein 2,3-oxidoreductase, EC 1.3.8.7
   FAD + 3 H+ + Propanoyl-CoA <=> FADH2 + Propenoyl-CoA  (cytosol)
   Genes: RTMO01925 or RTMO01260

19. butanoyl-CoA:electron-transfer flavoprotein 2,3-oxidoreductase, EC 1.3.8.1
   Butanoyl-CoA + FAD => Crotonoyl-CoA + FADH2  (cytosol)
   Genes: RTMO02304 or RTMO01260 or RTMO00865 or RTMO01925

20. enoyl-CoA hydratase, EC 4.2.1.17
   Crotonoyl-CoA + H2O + 3 H+ => 3-Hydroxybutanoyl-CoA  (cytosol)
   Genes: RTMO02614 or RTMO01440 or RTMO02615 or RTMO02306

21. (S)-3-hydroxybutanoyl-CoA hydro-lyase, EC 4.2.1.17
   (S)-3-Hydroxybutanoyl-CoA <=> Crotonoyl-CoA + H2O  (cytosol)
   Genes: RTMO05997
   Note: NAME: (S)-3-hydroxybutanoyl-CoA hydro-lyase

22. palmitoyl-CoA:electron-transfer flavoprotein 2,3-oxidoreductase, EC 1.3.3.6, 1.3.8.7, 1.3.8.8, 1.3.8.9, 1.3.99.-
   FAD + Palmitoyl-CoA <=> FADH2 + trans-Hexadec-2-enoyl-CoA  (cytosol)
   Genes: RTMO01260 or RTMO02304 or RTMO00865 or RTMO04474 or RTMO01925

23. (S)-3-Hydroxyhexadecanoyl-CoA hydro-lyase, EC 4.2.1.17, 4.2.1.74
   (S)-3-Hydroxyhexadecanoyl-CoA <=> H2O + trans-Hexadec-2-enoyl-CoA  (cytosol)
   Genes: RTMO01440 or RTMO02306 or RTMO02614 or RTMO02615

24. D-Glyceraldehyde:NAD+ oxidoreductase, EC 1.2.1.3
   D-Glyceraldehyde + H2O + NAD+ <=> D-Glycerate + 2 H+ + NADH  (cytosol)
   Genes: RTMO02625 or RTMO02613 or RTMO01884 or RTMO03151 or RTMO00551 or RTMO03923 or RTMO02577

25. 4-Aminobutyraldehyde:NAD+ oxidoreductase, EC 1.2.1.3
   4-Aminobutanal + H2O + NADP+ => 4-Aminobutanoate + 2 H+ + NADPH  (cytosol)
   Genes: RTMO03923 or RTMO02577 or RTMO02613 or RTMO03151 or RTMO02625 or RTMO01884 or RTMO00551

26. octanoyl-CoA:electron-transfer flavoprotein 2-oxidoreductase, EC 1.3.3.6, 1.3.8.7, 1.3.8.8, 1.3.99.-
   FAD + Octanoyl-CoA <=> FADH2 + trans-Oct-2-enoyl-CoA  (cytosol)
   Genes: RTMO01260 or RTMO01925 or RTMO02304 or RTMO04474 or RTMO00865

27. (S)-Hydroxyoctanoyl-CoA hydro-lyase, EC 4.2.1.17, 4.2.1.74
   (S)-Hydroxyoctanoyl-CoA <=> H2O + trans-Oct-2-enoyl-CoA  (cytosol)
   Genes: RTMO02614 or RTMO02306 or RTMO02615 or RTMO01440

28. lauroyl-CoA:electron-transfer flavoprotein 2,3-oxidoreductase, EC 1.3.3.6, 1.3.8.7, 1.3.8.8, 1.3.99.-
   Lauroyl-CoA + FAD <=> FADH2 + 2-trans-Dodecenoyl-CoA  (cytosol)
   Genes: RTMO01260 or RTMO02304 or RTMO00865 or RTMO04474 or RTMO01925

29. (S)-3-Hydroxydodecanoyl-CoA hydro-lyase, EC 4.2.1.17, 4.2.1.74
   (S)-3-Hydroxydodecanoyl-CoA <=> H2O + 2-trans-Dodecenoyl-CoA  (cytosol)
   Genes: RTMO02614 or RTMO02615 or RTMO02306 or RTMO01440

30. (S)-Methylmalonate semialdehyde:NAD+ oxidoreductase, EC 1.2.1.3
   H2O + (S)-Methylmalonate semialdehyde + NAD+ => H+ + Methylmalonate + NADH  (cytosol)
   Genes: RTMO03151 or RTMO00551 or RTMO03923 or RTMO02577 or RTMO02625 or RTMO02613 or RTMO01884

31. tetradecanoyl-CoA:electron-transfer flavoprotein 2,3-oxidoreductase, EC 1.3.3.6, 1.3.8.7, 1.3.8.8, 1.3.8.9, 1.3.99.-
   FAD + Tetradecanoyl-CoA <=> FADH2 + trans-Tetradec-2-enoyl-CoA  (cytosol)
   Genes: RTMO02304 or RTMO00865 or RTMO01260 or RTMO01925 or RTMO04474

32. (S)-3-Hydroxytetradecanoyl-CoA hydro-lyase, EC 4.2.1.17, 4.2.1.74
   (S)-3-Hydroxytetradecanoyl-CoA <=> H2O + trans-Tetradec-2-enoyl-CoA  (cytosol)
   Genes: RTMO02614 or RTMO01440 or RTMO02306 or RTMO02615

33. (S)-2-methylbutanoyl-CoA:acceptor 2,3-oxidoreductase, EC 1.3.8.1, 1.3.8.7, 1.3.99.12
   FAD + (S)-2-Methylbutanoyl-CoA <=> 2-Methylbut-2-enoyl-CoA + FADH2 + 3 H+  (cytosol)
   Genes: RTMO01260 or RTMO01925

34. (2S,3S)-3-Hydroxy-2-methylbutanoyl-CoA hydro-liase, EC 4.2.1.17
   (2S,3S)-3-Hydroxy-2-methylbutanoyl-CoA => 2-Methylbut-2-enoyl-CoA + H2O  (cytosol)
   Genes: RTMO02614 or RTMO02615 or RTMO02306 or RTMO01440

35. (S)-Hydroxydecanoyl-CoA hydro-lyase, EC 4.2.1.17, 4.2.1.74
   (S)-Hydroxydecanoyl-CoA + 3 H+ <=> trans-Dec-2-enoyl-CoA + H2O  (cytosol)
   Genes: RTMO02306 or RTMO01440 or RTMO02614 or RTMO02615

36. decanoyl-CoA:electron-transfer flavoprotein 2,3-oxidoreductase, EC 1.3.3.6, 1.3.8.7, 1.3.8.8, 1.3.99.-
   Decanoyl-CoA + FAD + 3 H+ <=> trans-Dec-2-enoyl-CoA + FADH2  (cytosol)
   Genes: RTMO01260 or RTMO02304 or RTMO04474 or RTMO01925 or RTMO00865

37. (S)-Hydroxyhexanoyl-CoA hydro-lyase, EC 4.2.1.17, 4.2.1.74
   (S)-Hydroxyhexanoyl-CoA <=> H2O + trans-Hex-2-enoyl-CoA  (cytosol)
   Genes: RTMO01440 or RTMO02614 or RTMO02306 or RTMO02615

38. hexanoyl-CoA:electron-transfer flavoprotein 2,3-oxidoreductase, EC 1.3.3.6, 1.3.8.1, 1.3.8.7, 1.3.8.8, 1.3.99.-
   FAD + Hexanoyl-CoA <=> FADH2 + trans-Hex-2-enoyl-CoA  (cytosol)
   Genes: RTMO01260 or RTMO04474 or RTMO01925 or RTMO02304 or RTMO00865

Genes: RTMO01628, RTMO00176, RTMO02613, RTMO03923, RTMO02577, RTMO02625, RTMO03151, RTMO00551, RTMO01884, RTMO01820, RTMO03537, RTMO02838, RTMO02777, RTMO01391, RTMO00469, RTMO00911, RTMO02626, RTMO01824, RTMO01925, RTMO01260, RTMO02611, RTMO02305, RTMO03780, RTMO02304, RTMO00865, RTMO04474, RTMO02306, RTMO02614, RTMO02615, RTMO01440, RTMO05997

Subsystem: 00071 - Fatty acid degradation